1292.160 (emmamglass/PATHGENN): Fatty acid elongation
Organism: Staphylococcus warneri
8 reactions and 2 genes.
The model file names no subsystems; reactions are grouped by the subsystem or pathway that their identifiers have in BiGG, VMH, KEGG or MetaCyc, so a group may be only a fragment of its pathway.
The model names genes by KEGG entries, such as sdo:SD1155_04510. These are probably homologs, not this organism's own genes.

reaction | equation | compartment | EC | gene rule | PMID
rxn19980_c: Acetyl-Coa C-Acyltransferase, Putative / 3-Ketoacyl-Coa Thiolase, Putative | Butyryl-CoA + Acetyl-CoA <-> 3-Oxohexanoyl-CoA + CoA | cytosol | 2.3.1.16, 2.3.1.9 | sdo:SD1155_04510 | -
rxn34729_c: Enoyl-Coa Hydratase (C8:0) | (S)-Hydroxyoctanoyl-CoA <-> (2E)-Octenoyl-CoA + H2O | cytosol | 4.2.1.17, 4.2.1.74 | dex:HWD60_13890 | -
rxn34728_c: Enoyl-Coa Hydratase (C6:0) | (S)-Hydroxyhexanoyl-CoA <-> (2E)-Hexenoyl-CoA + H2O | cytosol | 4.2.1.-, 4.2.1.17, 4.2.1.74 | dex:HWD60_13890 | -
rxn34732_c: Enoyl-Coa Hydratase (C14:0) | (S)-3-Hydroxytetradecanoyl-CoA <-> (2E)-Tetradecenoyl-CoA + H2O | cytosol | 4.2.1.17, 4.2.1.74 | dex:HWD60_13890 | -
rxn34731_c: Enoyl-Coa Hydratase (C12:0) | (S)-3-Hydroxydodecanoyl-CoA <-> (2E)-Dodecenoyl-CoA + H2O | cytosol | 4.2.1.17, 4.2.1.74 | dex:HWD60_13890 | -
rxn34730_c: Enoyl-Coa Hydratase (C10:0) | (S)-Hydroxydecanoyl-CoA <-> (2E)-Decenoyl-CoA + H2O | cytosol | 4.2.1.17, 4.2.1.74 | dex:HWD60_13890 | -
rxn06216_c: (3S)-3-Hydroxyacyl-CoA hydro-lyase | (S)-3-Hydroxyacyl-CoA <-> trans-2-Enoyl-CoA + H2O | cytosol | 4.2.1.-, 4.2.1.134, 4.2.1.17 | dex:HWD60_13890 | -
rxn34733_c: Enoyl-Coa Hydratase (C16:0) | (S)-3-Hydroxyhexadecanoyl-CoA <-> (2E)-Hexadecenoyl-CoA + H2O | cytosol | 4.2.1.17, 4.2.1.74 | dex:HWD60_13890 | -